Path2Models BMID000000141597: Amino sugar and nucleotide sugar metabolism
Organism: Streptococcus parauberis (strain KCTC 11537)
33 reactions and 55 genes.
The model assigns no subsystems; reactions are grouped by the KEGG pathway of their KEGG reaction, so a group may be only a fragment of its pathway. Arrows are two-way because the pipeline did not curate directions.

1. UDP-glucose 4-epimerase, EC 5.1.3.2
   UDP-D-glucose(2-) <=> UDP-alpha-D-galactose  (intracellular)
   Genes: STP_1488 or MetaCyc_GHCN_1552_MONOMER

2. UDP-glucose:alpha-D-galactose-1-phosphate uridylyltransferase, EC 2.7.7.12
   alpha-D-galactose 1-phosphate(2-) + UDP-D-glucose(2-) <=> alpha-D-glucose 1-phosphate(2-) + UDP-alpha-D-galactose  (intracellular)
   Genes: STP_1489 or MetaCyc_GHCN_1553_MONOMER

3. alpha-D-Glucose 1-phosphate 1,6-phosphomutase, EC 5.4.2.10, 5.4.2.2, 5.4.2.5, 5.4.2.6, 5.4.2.8
   alpha-D-glucose 6-phosphate(2-) <=> alpha-D-glucose 1-phosphate(2-)  (intracellular)
   Genes: STP_0782 or MetaCyc_GHCN_816_MONOMER

4. UTP:alpha-D-glucose-1-phosphate uridylyltransferase, EC 2.7.7.9
   H(+) + diphosphate(3-) + UDP-D-glucose(2-) <=> H(+) + UTP (3-) + alpha-D-glucose 1-phosphate(2-)  (intracellular)
   Genes: STP_1711 or MetaCyc_GHCN_1776_MONOMER

5. ATP:alpha-D-glucose-1-phosphate adenylyltransferase, EC 2.7.7.27
   H(+) + ATP + alpha-D-glucose 1-phosphate(2-) <=> diphosphate(3-) + ADP-D-glucose  (intracellular)
   Genes: STP_0489 or STP_0490 or STP_0491 or MetaCyc_GHCN_523_MONOMER

6. UTP:N-acetyl-alpha-D-glucosamine-1-phosphate uridylyltransferase, EC 2.7.7.23
   H(+) + diphosphate(3-) + UDP-N-acetyl-alpha-D-glucosamine(2-) <=> H(+) + UTP (3-) + N-acetyl-alpha-D-glucosamine 1-phosphate(2-)  (intracellular)
   Genes: STP_0289 or MetaCyc_GHCN_322_MONOMER

7. Acetyl-CoA:D-glucosamine-1-phosphate N-acetyltransferase, EC 2.3.1.157
   H(+) + CoA + N-acetyl-alpha-D-glucosamine 1-phosphate(2-) <=> acetyl-CoA(4-) + alpha-D-glucosamine 1-phosphate(1-)  (intracellular)
   Genes: STP_0289 or MetaCyc_GHCN_322_MONOMER

8. acetyl-CoA:D-glucosamine-6-phosphate N-acetyltransferase, EC 2.3.1.4
   H(+) + CoA + N-acetyl-D-glucosamine 6-phosphate <=> acetyl-CoA(4-) + 2-ammonio-2-deoxy-D-glucopyranose 6-phosphate(1-)  (intracellular)
   Genes: STP_0254

9. L-glutamine:D-fructose-6-phosphate isomerase (deaminating), EC 2.6.1.16
   L-glutamine zwitterion + beta-D-fructofuranose 6-phosphate(2-) <=> 2-ammonio-2-deoxy-D-glucopyranose 6-phosphate(1-) + L-glutamate  (intracellular)
   Genes: STP_0830 or STP_1075 or MetaCyc_GHCN_864_MONOMER

10. D-glucosamine-6-phosphate aminohydrolase (ketol isomerizing), EC 3.5.99.6
   H2O + 2-ammonio-2-deoxy-D-glucopyranose 6-phosphate(1-) <=> NH4(+) + beta-D-fructofuranose 6-phosphate(2-)  (intracellular)
   Genes: STP_1075 or STP_0830 or MetaCyc_GHCN_1113_MONOMER

11. alpha-D-Glucose 6-phosphate ketol-isomerase, EC 5.3.1.9
   beta-D-fructofuranose 6-phosphate(2-) <=> alpha-D-glucose 6-phosphate(2-)  (intracellular)
   Genes: STP_1725 or MetaCyc_GHCN_1790_MONOMER

12. Protein-N(pai)-phosphohistidine:sugar N(pai)-phosphotransferase, EC 2.7.1.69
   2 H(+) + alpha-D-glucose 6-phosphate(2-) + Protein histidine <=> D-glucopyranose + Protein N(pi)-phospho-L-histidine  (intracellular)
   Genes: STP_1502

13. Protein-N(pai)-phosphohistidine:sugar N(pai)-phosphotransferase, EC 2.7.1.69
   2 H(+) + D-mannopyranose 6-phosphate(2-) + Protein histidine <=> D-mannopyranose + Protein N(pi)-phospho-L-histidine  (intracellular)
   Genes: STP_0219 or STP_0220 or STP_0221 or STP_0445 or STP_0446 or STP_0447 or STP_0448 or STP_1515 or STP_1516

14. Protein-N(pai)-phosphohistidine:sugar N(pai)-phosphotransferase, EC 2.7.1.69
   2 H(+) + N-acetyl-beta-muramate 6-phosphate + Protein histidine <=> N-acetylmuramate + Protein N(pi)-phospho-L-histidine  (intracellular)
   Genes: STP_1502

15. ATP:D-mannose 6-phosphotransferase, EC 2.7.1.1, 2.7.1.7
   H(+) + D-mannopyranose 6-phosphate(2-) + ADP <=> D-mannopyranose + ATP  (intracellular)
   Genes: STP_0219 or STP_0220 or STP_0221 or STP_0445 or STP_0446 or STP_0447 or STP_0448 or STP_1515 or STP_1516

16. ATP:alpha-D-glucose 6-phosphotransferase, EC 2.7.1.1, 2.7.1.2
   H(+) + alpha-D-glucose 6-phosphate(2-) + ADP <=> ATP + alpha-D-glucose  (intracellular)
   Genes: STP_1133

17. Polyphosphate:D-glucose 6-phosphotransferase, EC 2.7.1.63
   an oligophosphate + alpha-D-glucose <=> an oligophosphate + alpha-D-glucose 6-phosphate(2-)  (intracellular)
   Genes: STP_1133

18. ATP:D-fructose 6-phosphotransferase, EC 2.7.1.1, 2.7.1.4
   H(+) + ADP + beta-D-fructofuranose 6-phosphate(2-) <=> beta-D-fructofuranose + ATP  (intracellular)
   Genes: STP_0161 or MetaCyc_GHCN_126_MONOMER

19. D-mannose-6-phosphate aldose-ketose-isomerase, EC 5.3.1.8
   beta-D-fructofuranose 6-phosphate(2-) <=> D-mannopyranose 6-phosphate(2-)  (intracellular)
   Genes: STP_0165 or MetaCyc_GHCN_197_MONOMER

20. D-mannose 6-phosphate 1,6-phosphomutase, EC 5.4.2.8
   alpha-D-mannose 1-phosphate(2-) <=> D-mannopyranose 6-phosphate(2-)  (intracellular)
   Genes: MetaCyc_GHCN_816_MONOMER

21. N-Acetyl-D-glucosamine-6-phosphate amidohydrolase, EC 3.5.1.25
   H2O + N-acetyl-D-glucosamine 6-phosphate <=> acetate + 2-ammonio-2-deoxy-D-glucopyranose 6-phosphate(1-)  (intracellular)
   Genes: STP_0254 or MetaCyc_GHCN_287_MONOMER

22. D-Glucosamine 1-phosphate 1,6-phosphomutase, EC 5.4.2.10, 5.4.2.2
   alpha-D-glucosamine 1-phosphate(1-) <=> 2-ammonio-2-deoxy-D-glucopyranose 6-phosphate(1-)  (intracellular)
   Genes: STP_0945 or MetaCyc_GHCN_983_MONOMER

23. UTP:alpha-D-galactose-1-phosphate uridylyltransferase, EC 2.7.7.10
   H(+) + diphosphate(3-) + UDP-alpha-D-galactose <=> H(+) + UTP (3-) + alpha-D-galactose 1-phosphate(2-)  (intracellular)
   Genes: STP_1489

24. ATP:D-galactose 1-phosphotransferase, EC 2.7.1.6
   H(+) + alpha-D-galactose 1-phosphate(2-) + ADP <=> ATP + D-galactopyranose  (intracellular)
   Genes: STP_1490

25. GTP:alpha-D-mannose-1-phosphate guanylyltransferase, EC 2.7.7.13
   H(+) + GTP + alpha-D-mannose 1-phosphate(2-) <=> diphosphate(3-) + GDP-alpha-D-mannose  (intracellular)
   Genes: MetaCyc_GHCN_523_MONOMER

26. Phosphoenolpyruvate:UDP-N-acetyl-D-glucosamine 1-carboxyvinyl-transferase, EC 2.5.1.7
   UDP-N-acetyl-alpha-D-glucosamine(2-) + phosphoenolpyruvate <=> UDP-N-acetyl-3-O-(1-carboxylatovinyl)-alpha-D-glucosamine + phosphate  (intracellular)
   Genes: STP_0501 or STP_1044 or MetaCyc_GHCN_535_MONOMER or MetaCyc_GHCN_1082_MONOMER

27. UDP-N-acetylmuramate:NADP+ oxidoreductase, EC 1.1.1.158
   H(+) + NADH(2-) + UDP-N-acetyl-3-O-(1-carboxylatovinyl)-alpha-D-glucosamine <=> UDP-N-acetyl-alpha-D-muramate + NAD(+)  (intracellular)
   Genes: STP_0633

28. UDP-glucose:NAD+ 6-oxidoreductase, EC 1.1.1.22
   H2O + UDP-D-glucose(2-) + 2 NAD(+) <=> 3 H(+) + 2 NADH(2-) + UDP-alpha-D-glucuronate(3-)  (intracellular)
   Genes: STP_0893 or STP_1715 or MetaCyc_GHCN_931_MONOMER or MetaCyc_GHCN_1780_MONOMER

29. UDP-N-acetylmuramate:NADP+ oxidoreductase, EC 1.1.1.158
   H(+) + UDP-N-acetyl-3-O-(1-carboxylatovinyl)-alpha-D-glucosamine + NADPH <=> NADP(+) + UDP-N-acetyl-alpha-D-muramate  (intracellular)
   Genes: STP_0633 or MetaCyc_GHCN_667_MONOMER

30. N-Acetyl-D-glucosamine 6-phosphate 2-epimerase, EC 5.1.3.9
   N-acetyl-D-glucosamine 6-phosphate <=> N-acetyl-D-mannosamine-6-phosphate  (intracellular)
   Genes: STP_1683 or MetaCyc_GHCN_1748_MONOMER

31. ATP:N-acyl-D-mannosamine 6-phosphotransferase, EC 2.7.1.59, 2.7.1.60
   H(+) + N-acetyl-D-mannosamine-6-phosphate + ADP <=> ATP + N-acetyl-alpha-D-mannosamine  (intracellular)
   Genes: MetaCyc_GHCN_1250_MONOMER

32. D-Mannitol:NAD+ 2-oxidoreductase, EC 4.1.3.3
   pyruvate + N-acetyl-alpha-D-mannosamine <=> N-acetylneuraminate  (intracellular)
   Genes: STP_1679

33. chitobiose N-acetylglucosaminohydrolase, EC 3.2.1.52
   N,N'-diacetylchitobiose + H2O <=> 2 N-acetyl-D-glucosamine  (intracellular)
   Genes: MetaCyc_GHCN_1252_MONOMER

Genes: STP_1502, STP_1725, MetaCyc_GHCN_1790_MONOMER, STP_0782, MetaCyc_GHCN_816_MONOMER, STP_1133, STP_1711, MetaCyc_GHCN_1776_MONOMER, STP_0893, STP_1715, MetaCyc_GHCN_931_MONOMER, MetaCyc_GHCN_1780_MONOMER, STP_0219, STP_0220, STP_0221, STP_0445, STP_0446, STP_0447, STP_0448, STP_1515, STP_1516, STP_0161, MetaCyc_GHCN_126_MONOMER, STP_0165, MetaCyc_GHCN_197_MONOMER, STP_1488, MetaCyc_GHCN_1552_MONOMER, STP_1489, MetaCyc_GHCN_1553_MONOMER, STP_1490, STP_0830, STP_1075, MetaCyc_GHCN_864_MONOMER, STP_0489, STP_0490, STP_0491, MetaCyc_GHCN_523_MONOMER, STP_0289, MetaCyc_GHCN_322_MONOMER, MetaCyc_GHCN_1113_MONOMER, STP_0254, MetaCyc_GHCN_287_MONOMER, STP_0945, MetaCyc_GHCN_983_MONOMER, STP_0501, STP_1044, MetaCyc_GHCN_535_MONOMER, MetaCyc_GHCN_1082_MONOMER, STP_0633, MetaCyc_GHCN_667_MONOMER, STP_1683, MetaCyc_GHCN_1748_MONOMER, STP_1679, MetaCyc_GHCN_1250_MONOMER, MetaCyc_GHCN_1252_MONOMER